Biosynthesis of secondary metabolites - Corynebacterium ulcerans 131002 (part 1 of 2)
KEGG pathway cuj01110
Organism: Corynebacterium ulcerans 131002 (Prokaryotes > Bacteria > Actinomycetota > Corynebacterium)
Genes are placed on KEGG's reference pathway by orthology. The organism may not use every step.
Class: Pathway map

[Valine/isoleucine biosynthesis, pyruvate => valine / 2-oxobutanoate => isoleucine (module M00019, complete in this genome)]
Step 1: Pyruvate <=> (S)-2-Acetolactate. (S)-2-Acetolactate + CO2 <=> 2 Pyruvate (R00226, EC 2.2.1.6). Catalysed by acetolactate synthase I/II/III large subunit: ilvB (CUL131002_0959); acetolactate synthase I/III small subunit: ilvN (CUL131002_0960).
Step 2: (S)-2-Acetolactate <=> 3-Hydroxy-3-methyl-2-oxobutanoic acid (R05071, EC 1.1.1.86). Catalysed by ketol-acid reductoisomerase: ilvC (CUL131002_0961).
Step 3: 3-Hydroxy-3-methyl-2-oxobutanoic acid <=> (R)-2,3-Dihydroxy-3-methylbutanoate. (R)-2,3-Dihydroxy-3-methylbutanoate + NADP+ <=> 3-Hydroxy-3-methyl-2-oxobutanoic acid + NADPH + H+ (R04440, EC 1.1.1.86). Catalysed by ketol-acid reductoisomerase: ilvC.
Alternative to steps 2-3: (S)-2-Acetolactate => (R)-2,3-Dihydroxy-3-methylbutanoate. (R)-2,3-Dihydroxy-3-methylbutanoate + NADP+ <=> (S)-2-Acetolactate + NADPH + H+ (R04439, EC 1.1.1.86). Catalysed by ketol-acid reductoisomerase: ilvC.
Step 4: (R)-2,3-Dihydroxy-3-methylbutanoate <=> 3-Methyl-2-oxobutanoic acid. (R)-2,3-Dihydroxy-3-methylbutanoate <=> 3-Methyl-2-oxobutanoic acid + H2O (R04441, EC 4.2.1.9). Catalysed by dihydroxy-acid dehydratase: ilvD (CUL131002_0956c).
Step 5: 3-Methyl-2-oxobutanoic acid <=> L-Valine. L-Valine + 2-Oxoglutarate <=> 3-Methyl-2-oxobutanoic acid + L-Glutamate (R01214, EC 2.6.1.42). Catalysed by branched-chain amino acid aminotransferase: ilvE (CUL131002_1545c).
Step 6: New starting compound: 2-Oxobutanoate <=> (S)-2-Aceto-2-hydroxybutanoate. Pyruvate + 2-Oxobutanoate <=> (S)-2-Aceto-2-hydroxybutanoate + CO2 (R08648, EC 2.2.1.6). Catalysed by acetolactate synthase I/II/III large subunit: ilvB; acetolactate synthase I/III small subunit: ilvN.
Step 7: (S)-2-Aceto-2-hydroxybutanoate <=> (R)-3-Hydroxy-3-methyl-2-oxopentanoate (R05069, EC 1.1.1.86). Catalysed by ketol-acid reductoisomerase: ilvC.
Step 8: (R)-3-Hydroxy-3-methyl-2-oxopentanoate <=> (R)-2,3-Dihydroxy-3-methylpentanoate. (R)-2,3-Dihydroxy-3-methylpentanoate + NADP+ <=> (R)-3-Hydroxy-3-methyl-2-oxopentanoate + NADPH + H+ (R05068, EC 1.1.1.86). Catalysed by ketol-acid reductoisomerase: ilvC.
Step 9: (R)-2,3-Dihydroxy-3-methylpentanoate <=> (S)-3-Methyl-2-oxopentanoic acid. (R)-2,3-Dihydroxy-3-methylpentanoate <=> (S)-3-Methyl-2-oxopentanoic acid + H2O (R05070, EC 4.2.1.9). Catalysed by dihydroxy-acid dehydratase: ilvD.
Step 10: (S)-3-Methyl-2-oxopentanoic acid <=> L-Isoleucine. L-Isoleucine + 2-Oxoglutarate <=> (S)-3-Methyl-2-oxopentanoic acid + L-Glutamate (R02199, EC 2.6.1.42). Catalysed by branched-chain amino acid aminotransferase: ilvE.

[Histidine biosynthesis, PRPP => histidine (module M00026, complete in this genome)]
Step 1: 5-Phospho-alpha-D-ribose 1-diphosphate <=> 1-(5-Phospho-D-ribosyl)-ATP. 1-(5-Phospho-D-ribosyl)-ATP + Diphosphate <=> ATP + 5-Phospho-alpha-D-ribose 1-diphosphate (R01071, EC 2.4.2.17). Catalysed by ATP phosphoribosyltransferase: hisG (CUL131002_1142c).
Step 2: 1-(5-Phospho-D-ribosyl)-ATP <=> Phosphoribosyl-AMP. 1-(5-Phospho-D-ribosyl)-ATP + H2O <=> Phosphoribosyl-AMP + Diphosphate (R04035, EC 3.6.1.31). Catalysed by phosphoribosyl-ATP pyrophosphohydrolase: hisE (CUL131002_1143c).
Step 3: Phosphoribosyl-AMP <=> 5-(5-Phospho-D-ribosylaminoformimino)-1-(5-phosphoribosyl)-imidazole-4-carboxamide. Phosphoribosyl-AMP + H2O <=> 5-(5-Phospho-D-ribosylaminoformimino)-1-(5-phosphoribosyl)-imidazole-4-carboxamide (R04037, EC 3.5.4.19). Catalysed by phosphoribosyl-AMP cyclohydrolase: hisI (CUL131002_1462c).
Step 4: 5-(5-Phospho-D-ribosylaminoformimino)-1-(5-phosphoribosyl)-imidazole-4-carboxamide <=> N-(5'-Phospho-D-1'-ribulosylformimino)-5-amino-1-(5''-phospho-D-ribosyl)-4-imidazolecarboxamide (R04640, EC 5.3.1.16). Catalysed by phosphoribosyl isomerase A: hisA (CUL131002_1465c).
Step 5: N-(5'-Phospho-D-1'-ribulosylformimino)-5-amino-1-(5''-phospho-D-ribosyl)-4-imidazolecarboxamide <=> D-erythro-1-(Imidazol-4-yl)glycerol 3-phosphate. N-(5'-Phospho-D-1'-ribulosylformimino)-5-amino-1-(5''-phospho-D-ribosyl)-4-imidazolecarboxamide + L-Glutamine <=> D-erythro-1-(Imidazol-4-yl)glycerol 3-phosphate + 1-(5'-Phosphoribosyl)-5-amino-4-imidazolecarboxamide + L-Glutamate (R04558, EC 4.3.2.10). Catalysed by imidazole glycerol-phosphate synthase subunit HisF: hisF (CUL131002_1463c); imidazole glycerol-phosphate synthase subunit HisH: hisH (CUL131002_1466c).
Step 6: D-erythro-1-(Imidazol-4-yl)glycerol 3-phosphate <=> 3-(Imidazol-4-yl)-2-oxopropyl phosphate. D-erythro-1-(Imidazol-4-yl)glycerol 3-phosphate <=> 3-(Imidazol-4-yl)-2-oxopropyl phosphate + H2O (R03457, EC 4.2.1.19). Catalysed by imidazoleglycerol-phosphate dehydratase: hisB (CUL131002_1469c).
Step 7: 3-(Imidazol-4-yl)-2-oxopropyl phosphate <=> L-Histidinol phosphate. L-Histidinol phosphate + 2-Oxoglutarate <=> 3-(Imidazol-4-yl)-2-oxopropyl phosphate + L-Glutamate (R03243, EC 2.6.1.9). Catalysed by histidinol-phosphate aminotransferase: pat (CUL131002_0161c), hisC (CUL131002_1470c), cobC (CUL131002_1587c).
Step 8: L-Histidinol phosphate <=> L-Histidinol. L-Histidinol phosphate + H2O <=> L-Histidinol + Orthophosphate (R03013, EC 3.1.3.15). Catalysed by histidinol-phosphatase: hisN (CUL131002_0624c).
Step 9: L-Histidinol <=> L-Histidinal. L-Histidinol + NAD+ <=> L-Histidinal + NADH + H+ (R03012, EC 1.1.1.23). Catalysed by histidinol dehydrogenase: hisD (CUL131002_1471c).
Step 10: L-Histidinal <=> L-Histidine. L-Histidinal + H2O + NAD+ <=> L-Histidine + NADH + H+ (R01163, EC 1.1.1.23). Catalysed by histidinol dehydrogenase: hisD.

[C5 isoprenoid biosynthesis, non-mevalonate pathway (module M00096, complete in this genome)]
Step 1: D-Glyceraldehyde 3-phosphate + Pyruvate <=> 1-Deoxy-D-xylulose 5-phosphate. Pyruvate + D-Glyceraldehyde 3-phosphate <=> 1-Deoxy-D-xylulose 5-phosphate + CO2 (R05636, EC 2.2.1.7). Catalysed by 1-deoxy-D-xylulose-5-phosphate synthase: dxs (CUL131002_1296c).
Step 2: 1-Deoxy-D-xylulose 5-phosphate <=> 2-C-Methyl-D-erythritol 4-phosphate. 2-C-Methyl-D-erythritol 4-phosphate + NADP+ <=> 1-Deoxy-D-xylulose 5-phosphate + NADPH + H+ (R05688, EC 1.1.1.267). Catalysed by 1-deoxy-D-xylulose-5-phosphate reductoisomerase: dxr (CUL131002_1403c).
Step 3: 2-C-Methyl-D-erythritol 4-phosphate <=> 4-(Cytidine 5'-diphospho)-2-C-methyl-D-erythritol. 2-C-Methyl-D-erythritol 4-phosphate + CTP <=> 4-(Cytidine 5'-diphospho)-2-C-methyl-D-erythritol + Diphosphate (R05633, EC 2.7.7.60). Catalysed by 2-C-methyl-D-erythritol 4-phosphate cytidylyltransferase: ispD (CUL131002_1872c).
Step 4: 4-(Cytidine 5'-diphospho)-2-C-methyl-D-erythritol <=> 2-Phospho-4-(cytidine 5'-diphospho)-2-C-methyl-D-erythritol. 4-(Cytidine 5'-diphospho)-2-C-methyl-D-erythritol + ATP <=> 2-Phospho-4-(cytidine 5'-diphospho)-2-C-methyl-D-erythritol + ADP (R05634, EC 2.7.1.148). Catalysed by 4-diphosphocytidyl-2-C-methyl-D-erythritol kinase: ispE (CUL131002_0739).
Step 5: 2-Phospho-4-(cytidine 5'-diphospho)-2-C-methyl-D-erythritol <=> 2-C-Methyl-D-erythritol 2,4-cyclodiphosphate. 2-Phospho-4-(cytidine 5'-diphospho)-2-C-methyl-D-erythritol <=> 2-C-Methyl-D-erythritol 2,4-cyclodiphosphate + CMP (R05637, EC 4.6.1.12). Catalysed by 2-C-methyl-D-erythritol 2,4-cyclodiphosphate synthase: ispF (CUL131002_1871c).
Step 6: 2-C-Methyl-D-erythritol 2,4-cyclodiphosphate <=> 1-Hydroxy-2-methyl-2-butenyl 4-diphosphate. 2-C-Methyl-D-erythritol 2,4-cyclodiphosphate + 2 Reduced ferredoxin <=> 1-Hydroxy-2-methyl-2-butenyl 4-diphosphate + H2O + 2 Oxidized ferredoxin (R08689, EC 1.17.7.1). Catalysed by (E)-4-hydroxy-3-methylbut-2-enyl-diphosphate synthase: ispG (CUL131002_1401c). Alternatively: 1-Hydroxy-2-methyl-2-butenyl 4-diphosphate + H2O + Oxidized flavodoxin <=> 2-C-Methyl-D-erythritol 2,4-cyclodiphosphate + Reduced flavodoxin (R10859, EC 1.17.7.3). Catalysed by (E)-4-hydroxy-3-methylbut-2-enyl-diphosphate synthase: ispG.
Step 7: 1-Hydroxy-2-methyl-2-butenyl 4-diphosphate <=> Isopentenyl diphosphate. 1-Hydroxy-2-methyl-2-butenyl 4-diphosphate + 2 Reduced ferredoxin + 2 H+ <=> Isopentenyl diphosphate + 2 Oxidized ferredoxin + H2O (R05884, EC 1.17.7.4). Catalysed by 4-hydroxy-3-methylbut-2-en-1-yl diphosphate reductase: ispH (CUL131002_0804).
Step 8: Isopentenyl diphosphate <=> Dimethylallyl diphosphate (R01123, EC 5.3.3.2). Catalysed by isopentenyl-diphosphate Delta-isomerase: idi (CUL131002_1638c).

[Shikimate pathway, phosphoenolpyruvate + erythrose-4P => chorismate (module M00022, complete in this genome)]
Step 1: Phosphoenolpyruvate + D-Erythrose 4-phosphate <=> 2-Dehydro-3-deoxy-D-arabino-heptonate 7-phosphate. Phosphoenolpyruvate + D-Erythrose 4-phosphate + H2O <=> 2-Dehydro-3-deoxy-D-arabino-heptonate 7-phosphate + Orthophosphate (R01826, EC 2.5.1.54). Catalysed by 3-deoxy-7-phosphoheptulonate synthase: aroG (CUL131002_1523c).
Step 2: 2-Dehydro-3-deoxy-D-arabino-heptonate 7-phosphate <=> 3-Dehydroquinate. 2-Dehydro-3-deoxy-D-arabino-heptonate 7-phosphate <=> 3-Dehydroquinate + Orthophosphate (R03083, EC 4.2.3.4). Catalysed by 3-dehydroquinate synthase: aroB (CUL131002_1236c).
Step 3: 3-Dehydroquinate <=> 3-Dehydroshikimate. 3-Dehydroquinate <=> 3-Dehydroshikimate + H2O (R03084, EC 4.2.1.10). Catalysed by 3-dehydroquinate dehydratase II: aroQ (CUL131002_1235c).
Step 4: 3-Dehydroshikimate <=> Shikimate. Shikimate + NADP+ <=> 3-Dehydroshikimate + NADPH + H+ (R02413, EC 1.1.1.25). Catalysed by shikimate dehydrogenase: aroE1 (CUL131002_0866c).
Step 5: Shikimate <=> Shikimate 3-phosphate. ATP + Shikimate <=> ADP + Shikimate 3-phosphate (R02412, EC 2.7.1.71). Catalysed by shikimate kinase: aroK (CUL131002_1237c).
Step 6: Shikimate 3-phosphate <=> 5-O-(1-Carboxyvinyl)-3-phosphoshikimate. Phosphoenolpyruvate + Shikimate 3-phosphate <=> Orthophosphate + 5-O-(1-Carboxyvinyl)-3-phosphoshikimate (R03460, EC 2.5.1.19). Catalysed by 3-phosphoshikimate 1-carboxyvinyltransferase: aroA (CUL131002_0585c).
Step 7: 5-O-(1-Carboxyvinyl)-3-phosphoshikimate <=> Chorismate. 5-O-(1-Carboxyvinyl)-3-phosphoshikimate <=> Chorismate + Orthophosphate (R01714, EC 4.2.3.5). Catalysed by chorismate synthase: aroC (CUL131002_1238c).

[Tryptophan biosynthesis, chorismate => tryptophan (module M00023, complete in this genome)]
Step 1: Chorismate <=> Anthranilate. Chorismate + Ammonia <=> Anthranilate + Pyruvate + H2O (R00985, EC 4.1.3.27). Catalysed by anthranilate synthase component I: trpE (CUL131002_2214); anthranilate synthase component II: trpG (CUL131002_2215). Alternatively: Chorismate + L-Glutamine <=> Anthranilate + Pyruvate + L-Glutamate (R00986, EC 4.1.3.27). Catalysed by anthranilate synthase component I: trpE; anthranilate synthase component II: trpG.
Step 2: Anthranilate <=> N-(5-Phospho-D-ribosyl)anthranilate. N-(5-Phospho-D-ribosyl)anthranilate + Diphosphate <=> Anthranilate + 5-Phospho-alpha-D-ribose 1-diphosphate (R01073, EC 2.4.2.18). Catalysed by anthranilate phosphoribosyltransferase: trpD (CUL131002_2216).
Step 3: N-(5-Phospho-D-ribosyl)anthranilate <=> 1-(2-Carboxyphenylamino)-1-deoxy-D-ribulose 5-phosphate (R03509, EC 5.3.1.24). Catalysed by indole-3-glycerol phosphate synthase / phosphoribosylanthranilate isomerase: trpC (CUL131002_2217); phosphoribosyl isomerase A: hisA.
Step 4: 1-(2-Carboxyphenylamino)-1-deoxy-D-ribulose 5-phosphate <=> Indoleglycerol phosphate. 1-(2-Carboxyphenylamino)-1-deoxy-D-ribulose 5-phosphate <=> Indoleglycerol phosphate + CO2 + H2O (R03508, EC 4.1.1.48). Catalysed by indole-3-glycerol phosphate synthase: trpC2 (CUL131002_1460c); indole-3-glycerol phosphate synthase / phosphoribosylanthranilate isomerase: trpC.
Step 5: Indoleglycerol phosphate <=> L-Tryptophan. L-Serine + Indoleglycerol phosphate <=> L-Tryptophan + D-Glyceraldehyde 3-phosphate + H2O (R02722, EC 4.2.1.20). Catalysed by tryptophan synthase alpha chain: trpA (CUL131002_2219); tryptophan synthase beta chain: trpB (CUL131002_2218).

[Threonine biosynthesis, aspartate => homoserine => threonine (module M00018, complete in this genome)]
Step 1: L-Aspartate <=> 4-Phospho-L-aspartate. ATP + L-Aspartate <=> ADP + 4-Phospho-L-aspartate (R00480, EC 2.7.2.4). Catalysed by aspartate kinase: lysC (CUL131002_0222).
Step 2: 4-Phospho-L-aspartate <=> L-Aspartate 4-semialdehyde. L-Aspartate 4-semialdehyde + Orthophosphate + NADP+ <=> 4-Phospho-L-aspartate + NADPH + H+ (R02291, EC 1.2.1.11). Catalysed by aspartate-semialdehyde dehydrogenase: asd (CUL131002_0224).
Step 3: L-Aspartate 4-semialdehyde <=> L-Homoserine. L-Homoserine + NAD+ <=> L-Aspartate 4-semialdehyde + NADH + H+ (R01773, EC 1.1.1.3). Catalysed by homoserine dehydrogenase: hom (CUL131002_0900). Alternatively: L-Homoserine + NADP+ <=> L-Aspartate 4-semialdehyde + NADPH + H+ (R01775, EC 1.1.1.3). Catalysed by homoserine dehydrogenase: hom.
Step 4: L-Homoserine <=> O-Phospho-L-homoserine. ATP + L-Homoserine <=> ADP + O-Phospho-L-homoserine (R01771, EC 2.7.1.39). Catalysed by homoserine kinase: thrB (CUL131002_0901).
Step 5: O-Phospho-L-homoserine <=> L-Threonine. O-Phospho-L-homoserine + H2O <=> L-Threonine + Orthophosphate (R01466, EC 4.2.3.1). Catalysed by threonine synthase: thrC (CUL131002_1571c).

[Leucine biosynthesis, 2-oxoisovalerate => 2-oxoisocaproate (module M00432, complete in this genome)]
Step 1: 3-Methyl-2-oxobutanoic acid + Acetyl-CoA <=> alpha-Isopropylmalate. alpha-Isopropylmalate + CoA <=> Acetyl-CoA + 3-Methyl-2-oxobutanoic acid + H2O (R01213, EC 2.3.3.13). Catalysed by 2-isopropylmalate synthase: leuA (CUL131002_0209c).
Step 2: alpha-Isopropylmalate <=> (2R,3S)-3-Isopropylmalate. alpha-Isopropylmalate <=> 2-Isopropylmaleate + H2O (R03968, EC 4.2.1.33). Catalysed by 3-isopropylmalate/(R)-2-methylmalate dehydratase large subunit: leuC (CUL131002_0995); 3-isopropylmalate/(R)-2-methylmalate dehydratase small subunit: leuD (CUL131002_0996). Then: (2R,3S)-3-Isopropylmalate <=> 2-Isopropylmaleate + H2O (R04001, EC 4.2.1.33). Catalysed by 3-isopropylmalate/(R)-2-methylmalate dehydratase large subunit: leuC; 3-isopropylmalate/(R)-2-methylmalate dehydratase small subunit: leuD.
Step 3: (2R,3S)-3-Isopropylmalate => 4-Methyl-2-oxopentanoate. (2R,3S)-3-Isopropylmalate + NAD+ <=> (2S)-2-Isopropyl-3-oxosuccinate + NADH + H+ (R04426, EC 1.1.1.85). Catalysed by 3-isopropylmalate dehydrogenase: leuB (CUL131002_0967). Then: 4-Methyl-2-oxopentanoate + CO2 <=> (2S)-2-Isopropyl-3-oxosuccinate (R01652). Non-enzymatic.

[dTDP-L-Rha biosynthesis, Glc-1P => dTDP-L-Rha (module M00793, complete in this genome)]
Step 1: D-Glucose 1-phosphate <=> dTDP-glucose. dTTP + D-Glucose 1-phosphate <=> Diphosphate + dTDP-glucose (R02328, EC 2.7.7.24). Catalysed by glucose-1-phosphate thymidylyltransferase: rfbA (CUL131002_0276c).
Step 2: dTDP-glucose <=> dTDP-4-oxo-6-deoxy-D-glucose. dTDP-glucose <=> dTDP-4-oxo-6-deoxy-D-glucose + H2O (R06513, EC 4.2.1.46). Catalysed by dTDP-glucose 4,6-dehydratase: rmlB (CUL131002_0278c).
Step 3: dTDP-4-oxo-6-deoxy-D-glucose <=> dTDP-4-dehydro-beta-L-rhamnose (R06514, EC 5.1.3.13). Catalysed by dTDP-4-dehydrorhamnose 3,5-epimerase/reductase: rmlD (CUL131002_0277c).
Step 4: dTDP-4-dehydro-beta-L-rhamnose <=> dTDP-L-rhamnose. dTDP-L-rhamnose + NADP+ <=> dTDP-4-dehydro-beta-L-rhamnose + NADPH + H+ (R02777, EC 1.1.1.133). Catalysed by dTDP-4-dehydrorhamnose 3,5-epimerase/reductase: rmlD.

[C10-C20 isoprenoid biosynthesis, bacteria (module M00364, complete in this genome)]
Step 1: Dimethylallyl diphosphate + Isopentenyl diphosphate <=> Geranyl diphosphate. Dimethylallyl diphosphate + Isopentenyl diphosphate <=> Diphosphate + Geranyl diphosphate (R01658, EC 2.5.1.1). Catalysed by geranylgeranyl diphosphate synthase, type I: idsA (CUL131002_1519).
Step 2: Geranyl diphosphate + Isopentenyl diphosphate <=> trans,trans-Farnesyl diphosphate. Geranyl diphosphate + Isopentenyl diphosphate <=> Diphosphate + trans,trans-Farnesyl diphosphate (R02003, EC 2.5.1.10). Catalysed by geranylgeranyl diphosphate synthase, type I: idsA.
Step 3: trans,trans-Farnesyl diphosphate + Isopentenyl diphosphate <=> Geranylgeranyl diphosphate. trans,trans-Farnesyl diphosphate + Isopentenyl diphosphate <=> Diphosphate + Geranylgeranyl diphosphate (R02061, EC 2.5.1.29). Catalysed by geranylgeranyl diphosphate synthase, type I: idsA.

[Cysteine biosynthesis, serine => cysteine (module M00021, complete in this genome)]
Step 1: L-Serine <=> O-Acetyl-L-serine. L-Serine + Acetyl-CoA <=> O-Acetyl-L-serine + CoA (R00586, EC 2.3.1.30). Catalysed by serine O-acetyltransferase: cysE (CUL131002_1803).
Step 2: O-Acetyl-L-serine + Hydrogen sulfide <=> L-Cysteine. O-Acetyl-L-serine + Hydrogen sulfide <=> L-Cysteine + Acetate (R00897, EC 2.5.1.47). Catalysed by cysteine synthase: CUL131002_1802.

[Heme biosynthesis, plants and bacteria, glutamate => heme (module M00121, partly present)]
Step 1: L-Glutamate <=> L-Glutamyl-tRNA(Glu). tRNA(Glu) + L-Glutamate + ATP <=> L-Glutamyl-tRNA(Glu) + Diphosphate + AMP (R05578, EC 6.1.1.17). Catalysed by glutamyl-tRNA synthetase: gluQ (CUL131002_0184), gltX (CUL131002_0974).
Step 2: L-Glutamyl-tRNA(Glu) <=> (S)-4-Amino-5-oxopentanoate. L-Glutamyl-tRNA(Glu) + NADPH + H+ <=> (S)-4-Amino-5-oxopentanoate + tRNA(Glu) + NADP+ (R04109, EC 1.2.1.70). Catalysed by glutamyl-tRNA reductase: hemA (CUL131002_0318).
Step 3: (S)-4-Amino-5-oxopentanoate <=> 5-Aminolevulinate. 5-Aminolevulinate <=> (S)-4-Amino-5-oxopentanoate (R02272, EC 5.4.3.8). Catalysed by glutamate-1-semialdehyde 2,1-aminomutase: hemL (CUL131002_0327).
Step 4: 5-Aminolevulinate <=> Porphobilinogen. 2 5-Aminolevulinate <=> Porphobilinogen + 2 H2O (R00036, EC 4.2.1.24). Catalysed by porphobilinogen synthase: hemB (CUL131002_0321).
Step 5: Porphobilinogen <=> Hydroxymethylbilane. 4 Porphobilinogen + H2O <=> Hydroxymethylbilane + 4 Ammonia (R00084, EC 2.5.1.61). Catalysed by hydroxymethylbilane synthase: hemC (CUL131002_0319).
Step 6: Hydroxymethylbilane <=> Uroporphyrinogen III. Hydroxymethylbilane <=> Uroporphyrinogen III + H2O (R03165, EC 4.2.1.75). Catalysed by uroporphyrinogen III methyltransferase / synthase: hemD (CUL131002_0320).
Step 7: Uroporphyrinogen III <=> Coproporphyrinogen III. Uroporphyrinogen III <=> Coproporphyrinogen III + 4 CO2 (R03197, EC 4.1.1.37). Catalysed by uroporphyrinogen decarboxylase: hemE (CUL131002_0324).
Step 8: Coproporphyrinogen III <=> Protoporphyrinogen IX. Reaction R03220 or R06895. No gene is listed for this step.
Step 9: Protoporphyrinogen IX <=> Protoporphyrin. Protoporphyrinogen IX + 3 Oxygen <=> Protoporphyrin + 3 Hydrogen peroxide (R03222, EC 1.3.3.4). Catalysed by protoporphyrinogen/coproporphyrinogen III oxidase: hemY (CUL131002_0325).
Step 10: Protoporphyrin <=> Heme. Protoporphyrin + Fe2+ <=> Heme + 2 H+ (R00310, EC 4.98.1.1). Catalysed by protoporphyrin/coproporphyrin ferrochelatase: hemH (CUL131002_1171c).

[Riboflavin biosynthesis, plants and bacteria, GTP => riboflavin/FMN/FAD (module M00125, partly present)]
Step 1: GTP <=> 2,5-Diamino-6-(5-phospho-D-ribosylamino)pyrimidin-4(3H)-one. GTP + 4 H2O <=> Formate + 2,5-Diamino-6-(5-phospho-D-ribosylamino)pyrimidin-4(3H)-one + 2 Orthophosphate (R00425, EC 3.5.4.25). Catalysed by 3,4-dihydroxy 2-butanone 4-phosphate synthase / GTP cyclohydrolase II: ribA (CUL131002_1210c).
Step 2: 2,5-Diamino-6-(5-phospho-D-ribosylamino)pyrimidin-4(3H)-one <=> 5-Amino-6-(5'-phosphoribosylamino)uracil. 2,5-Diamino-6-(5-phospho-D-ribosylamino)pyrimidin-4(3H)-one + H2O <=> 5-Amino-6-(5'-phosphoribosylamino)uracil + Ammonia (R03459, EC 3.5.4.26). Catalysed by diaminohydroxyphosphoribosylaminopyrimidine deaminase / 5-amino-6-(5-phosphoribosylamino)uracil reductase: ribD (CUL131002_1212c).
Step 3: 5-Amino-6-(5'-phosphoribosylamino)uracil <=> 5-Amino-6-(5'-phospho-D-ribitylamino)uracil. 5-Amino-6-(5'-phospho-D-ribitylamino)uracil + NADP+ <=> 5-Amino-6-(5'-phosphoribosylamino)uracil + NADPH + H+ (R03458, EC 1.1.1.193). Catalysed by diaminohydroxyphosphoribosylaminopyrimidine deaminase / 5-amino-6-(5-phosphoribosylamino)uracil reductase: ribD.
Step 4: 5-Amino-6-(5'-phospho-D-ribitylamino)uracil <=> 5-Amino-6-(1-D-ribitylamino)uracil. Reaction R07280. No gene is listed for this step.
Step 5: New starting compound: D-Ribulose 5-phosphate <=> L-3,4-Dihydroxybutan-2-one 4-phosphate. D-Ribulose 5-phosphate <=> L-3,4-Dihydroxybutan-2-one 4-phosphate + Formate (R07281, EC 4.1.99.12). Catalysed by 3,4-dihydroxy 2-butanone 4-phosphate synthase / GTP cyclohydrolase II: ribA.
Step 6: 5-Amino-6-(1-D-ribitylamino)uracil + L-3,4-Dihydroxybutan-2-one 4-phosphate <=> 6,7-Dimethyl-8-(D-ribityl)lumazine. 5-Amino-6-(1-D-ribitylamino)uracil + L-3,4-Dihydroxybutan-2-one 4-phosphate <=> 6,7-Dimethyl-8-(D-ribityl)lumazine + 2 H2O + Orthophosphate (R04457, EC 2.5.1.78). Catalysed by 6,7-dimethyl-8-ribityllumazine synthase: ribH (CUL131002_1209c).
Step 7: 6,7-Dimethyl-8-(D-ribityl)lumazine <=> Riboflavin. 2 6,7-Dimethyl-8-(D-ribityl)lumazine <=> Riboflavin + 5-Amino-6-(1-D-ribitylamino)uracil (R00066, EC 2.5.1.9). Catalysed by riboflavin synthase: ribE (CUL131002_1211c).
Step 8: Riboflavin <=> FMN. ATP + Riboflavin <=> ADP + FMN (R00549, EC 2.7.1.26). Catalysed by riboflavin kinase / FMN adenylyltransferase: ribF (CUL131002_1369c).
Step 9: FMN <=> FAD. ATP + FMN <=> Diphosphate + FAD (R00161, EC 2.7.7.2). Catalysed by riboflavin kinase / FMN adenylyltransferase: ribF.

[Lysine biosynthesis, DAP aminotransferase pathway, aspartate => lysine (module M00527, partly present)]
Step 1: L-Aspartate <=> 4-Phospho-L-aspartate. Reaction R00480 (lysC), as in step 1 of module M00018.
Step 2: 4-Phospho-L-aspartate <=> L-Aspartate 4-semialdehyde. Reaction R02291 (asd), as in step 2 of module M00018.
Step 3: L-Aspartate 4-semialdehyde <=> (2S,4S)-4-Hydroxy-2,3,4,5-tetrahydrodipicolinate. L-Aspartate 4-semialdehyde + Pyruvate <=> (2S,4S)-4-Hydroxy-2,3,4,5-tetrahydrodipicolinate + H2O (R10147, EC 4.3.3.7). Catalysed by 4-hydroxy-tetrahydrodipicolinate synthase: dapA (CUL131002_1362c), dapA1 (CUL131002_1739), nanL (CUL131002_2193).
Step 4: (2S,4S)-4-Hydroxy-2,3,4,5-tetrahydrodipicolinate <=> 2,3,4,5-Tetrahydrodipicolinate. 2,3,4,5-Tetrahydrodipicolinate + NAD+ + H2O <=> (2S,4S)-4-Hydroxy-2,3,4,5-tetrahydrodipicolinate + NADH + H+ (R04198, EC 1.17.1.8). Catalysed by 4-hydroxy-tetrahydrodipicolinate reductase: dapB (CUL131002_1364c). Alternatively: 2,3,4,5-Tetrahydrodipicolinate + NADP+ + H2O <=> (2S,4S)-4-Hydroxy-2,3,4,5-tetrahydrodipicolinate + NADPH + H+ (R04199, EC 1.17.1.8). Catalysed by 4-hydroxy-tetrahydrodipicolinate reductase: dapB.
Step 5: 2,3,4,5-Tetrahydrodipicolinate <=> LL-2,6-Diaminoheptanedioate. Reaction R07613. No gene is listed for this step.
Step 6: LL-2,6-Diaminoheptanedioate <=> meso-2,6-Diaminoheptanedioate (R02735, EC 5.1.1.7). Catalysed by diaminopimelate epimerase: dapF (CUL131002_1340c).
Step 7: meso-2,6-Diaminoheptanedioate <=> L-Lysine. meso-2,6-Diaminoheptanedioate <=> L-Lysine + CO2 (R00451, EC 4.1.1.20). Catalysed by diaminopimelate decarboxylase: odc (CUL131002_0676c), lysA2 (CUL131002_0899).

[Menaquinone biosynthesis, chorismate (+ polyprenyl-PP) => menaquinol (module M00116, partly present)]
Step 1: Chorismate <=> Isochorismate (R01717, EC 5.4.4.2). Catalysed by isochorismate synthase: menF (CUL131002_0973c).
Step 2: Isochorismate <=> 2-Succinyl-5-enolpyruvyl-6-hydroxy-3-cyclohexene-1-carboxylate. Isochorismate + 2-Oxoglutarate <=> 2-Succinyl-5-enolpyruvyl-6-hydroxy-3-cyclohexene-1-carboxylate + CO2 (R08165, EC 2.2.1.9). Catalysed by 2-succinyl-5-enolpyruvyl-6-hydroxy-3-cyclohexene-1-carboxylate synthase: menD (CUL131002_0342).
Step 3: 2-Succinyl-5-enolpyruvyl-6-hydroxy-3-cyclohexene-1-carboxylate <=> (1R,6R)-6-Hydroxy-2-succinylcyclohexa-2,4-diene-1-carboxylate. Reaction R08166. No gene is listed for this step.
Step 4: (1R,6R)-6-Hydroxy-2-succinylcyclohexa-2,4-diene-1-carboxylate <=> 2-Succinylbenzoate. 2-Succinylbenzoate + H2O <=> (1R,6R)-6-Hydroxy-2-succinylcyclohexa-2,4-diene-1-carboxylate (R04031, EC 4.2.1.113). Catalysed by o-succinylbenzoate synthase: menC (CUL131002_0341).
Step 5: 2-Succinylbenzoate <=> 2-Succinylbenzoyl-CoA. ATP + 2-Succinylbenzoate + CoA <=> AMP + Diphosphate + 2-Succinylbenzoyl-CoA (R04030, EC 6.2.1.26). Catalysed by o-succinylbenzoate---CoA ligase: menE (CUL131002_0337c).
Step 6: 2-Succinylbenzoyl-CoA <=> 1,4-Dihydroxy-2-naphthoyl-CoA. 2-Succinylbenzoyl-CoA <=> 1,4-Dihydroxy-2-naphthoyl-CoA + H2O (R07263, EC 4.1.3.36). Catalysed by naphthoate synthase: menB (CUL131002_0338c).
Step 7: 1,4-Dihydroxy-2-naphthoyl-CoA <=> 1,4-Dihydroxy-2-naphthoate. 1,4-Dihydroxy-2-naphthoyl-CoA + H2O <=> 1,4-Dihydroxy-2-naphthoate + CoA (R07262, EC 3.1.2.28). Catalysed by 1,4-dihydroxy-2-naphthoyl-CoA hydrolase: CUL131002_1101.
Step 8: 1,4-Dihydroxy-2-naphthoate + all-trans-Polyprenyl diphosphate <=> Demethylmenaquinol. Reaction R10757. No gene is listed for this step.
Step 9: Demethylmenaquinol <=> Menaquinol. Demethylmenaquinol + S-Adenosyl-L-methionine <=> Menaquinol + S-Adenosyl-L-homocysteine (R09736, EC 2.1.1.163). Catalysed by demethylmenaquinone methyltransferase / 2-methoxy-6-polyprenyl-1,4-benzoquinol methylase: ubiE (CUL131002_0345).

[Ornithine-ammonia cycle (module M00978, partly present)]
Step 1: Ammonia <=> L-Glutamine. ATP + L-Glutamate + Ammonia <=> ADP + Orthophosphate + L-Glutamine (R00253, EC 6.3.1.2). Catalysed by glutamine synthetase: glnA1 (CUL131002_1562), glnA2 (CUL131002_1577c).
Step 2: L-Glutamine <=> Carbamoyl phosphate. 2 ATP + L-Glutamine + HCO3- + H2O <=> 2 ADP + Orthophosphate + L-Glutamate + Carbamoyl phosphate (R00575, EC 6.3.5.5). Catalysed by carbamoyl-phosphate synthase large subunit: carB (CUL131002_1224c); carbamoyl-phosphate synthase small subunit: carA (CUL131002_1225c).
Step 3: Carbamoyl phosphate <=> L-Citrulline. Carbamoyl phosphate + L-Ornithine <=> Orthophosphate + L-Citrulline (R01398, EC 2.1.3.3). Catalysed by ornithine carbamoyltransferase: argF (CUL131002_1043).
Step 4: L-Citrulline <=> N-(L-Arginino)succinate. ATP + L-Citrulline + L-Aspartate <=> AMP + Diphosphate + N-(L-Arginino)succinate (R01954, EC 6.3.4.5). Catalysed by argininosuccinate synthase: argG (CUL131002_1045).
Step 5: N-(L-Arginino)succinate <=> L-Arginine. N-(L-Arginino)succinate <=> Fumarate + L-Arginine (R01086, EC 4.3.2.1). Catalysed by argininosuccinate lyase: argH (CUL131002_1046).
Step 6: L-Arginine <=> CO2 + Ammonia. Reaction R13308. No gene is listed for this step.

[Glyoxylate cycle (module M00012, partly present)]
Step 1: Acetyl-CoA + Oxaloacetate <=> Citrate. Citrate + CoA <=> Acetyl-CoA + H2O + Oxaloacetate (R00351, EC 2.3.3.1). Catalysed by citrate synthase: gltA (CUL131002_0661).
Step 2: Citrate <=> cis-Aconitate. Citrate <=> cis-Aconitate + H2O (R01325, EC 4.2.1.3). Catalysed by aconitate hydratase: acn (CUL131002_1174).
Step 3: cis-Aconitate <=> Isocitrate. Isocitrate <=> cis-Aconitate + H2O (R01900, EC 4.2.1.3). Catalysed by aconitate hydratase: acn.
Step 4: Isocitrate <=> Glyoxylate. Reaction R00479. No gene is listed for this step.
Step 5: Acetyl-CoA + Glyoxylate => (S)-Malate. Reaction R00472 or R00473 then R10612. No gene is listed for this step.
Step 6: (S)-Malate <=> Oxaloacetate. (S)-Malate + NAD+ <=> Oxaloacetate + NADH + H+ (R00342, EC 1.1.1.37). Catalysed by malate dehydrogenase: mdh (CUL131002_1693c).

[Phenylalanine biosynthesis, chorismate => phenylpyruvate => phenylalanine (module M00024, partly present)]
Step 1: Chorismate <=> Prephenate (R01715, EC 5.4.99.5). Catalysed by chorismate mutase: csm (CUL131002_0697c).
Step 2: Prephenate <=> Phenylpyruvate. Prephenate <=> Phenylpyruvate + H2O + CO2 (R01373, EC 4.2.1.51). Catalysed by prephenate dehydratase: pheA (CUL131002_2101c).
Step 3: Phenylpyruvate <=> L-Phenylalanine. L-Phenylalanine + 2-Oxoglutarate <=> Phenylpyruvate + L-Glutamate (R00694, EC 2.6.1.9). Catalysed by histidinol-phosphate aminotransferase: pat, hisC, cobC.

[Pantothenate biosynthesis, valine/L-aspartate => pantothenate (module M00119, partly present)]
Step 1: L-Valine <=> 3-Methyl-2-oxobutanoic acid. Reaction R01214 (ilvE), as in step 5 of module M00019.
Step 2: 3-Methyl-2-oxobutanoic acid <=> 2-Dehydropantoate. Reaction R01226. No gene is listed for this step.
Step 3: 2-Dehydropantoate <=> (R)-Pantoate. (R)-Pantoate + NADP+ <=> 2-Dehydropantoate + NADPH + H+ (R02472, EC 1.1.1.169). Catalysed by 2-dehydropantoate 2-reductase: panE (CUL131002_0814).
Step 4: New starting compound: L-Aspartate <=> beta-Alanine. Reaction R00489. No gene is listed for this step.
Step 5: (R)-Pantoate + beta-Alanine <=> Pantothenate. ATP + (R)-Pantoate + beta-Alanine <=> AMP + Diphosphate + Pantothenate (R02473, EC 6.3.2.1). Catalysed by pantoate--beta-alanine ligase: panC (CUL131002_1897c).

[Trehalose biosynthesis, D-glucose-1P => trehalose (module M00565, partly present)]
Step 1: D-Glucose 1-phosphate <=> ADP-glucose. ATP + D-Glucose 1-phosphate <=> Diphosphate + ADP-glucose (R00948, EC 2.7.7.27). Catalysed by glucose-1-phosphate adenylyltransferase: glgC (CUL131002_0854).
Step 2: ADP-glucose <=> Amylose. Reaction R02421. No gene is listed for this step.
Step 3: Amylose <=> Starch (R02110, EC 2.4.1.18). Catalysed by 1,4-alpha-glucan branching enzyme: glgB (CUL131002_0924c).
Step 4: Starch <=> Maltodextrin. Starch + n H2O <=> (n+1) Maltodextrin (R11261, EC 3.2.1.68). Catalysed by isoamylase: glgX (CUL131002_1476).
Step 5: Maltodextrin <=> 1-alpha-D-[(1->4)-alpha-D-Glucosyl](n-1)-alpha-D-glucopyranoside. Reaction R01824. No gene is listed for this step.
Step 6: 1-alpha-D-[(1->4)-alpha-D-Glucosyl](n-1)-alpha-D-glucopyranoside <=> alpha,alpha-Trehalose. Reaction R11256. No gene is listed for this step.

[Further reactions]
Geranylgeranyl diphosphate <=> Prephytoene diphosphate. 2 Geranylgeranyl diphosphate <=> Diphosphate + Prephytoene diphosphate (R02065, EC 2.5.1.32). Catalysed by 15-cis-phytoene synthase: crtB (CUL131002_2211).
Prephytoene diphosphate <=> 15-cis-Phytoene. Prephytoene diphosphate <=> Diphosphate + 15-cis-Phytoene (R04218, EC 2.5.1.32). Catalysed by 15-cis-phytoene synthase: crtB.
2-Phosphoglycolate <=> Glycolate. 2-Phosphoglycolate + H2O <=> Glycolate + Orthophosphate (R01334, EC 3.1.3.18). Catalysed by phosphoglycolate phosphatase: pgp (CUL131002_1588).
Hydrogen peroxide <=> Oxygen. 2 Hydrogen peroxide <=> Oxygen + 2 H2O (R00009, EC 1.11.1.6). Catalysed by catalase: katA (CUL131002_0226).
Glycine <=> L-Serine. 5,10-Methylenetetrahydrofolate + Glycine + H2O <=> Tetrahydrofolate + L-Serine (R00945, EC 2.1.2.1). Catalysed by glycine hydroxymethyltransferase: glyA (CUL131002_0790).
Glycine <=> Ammonia. Glycine + Tetrahydrofolate + NAD+ <=> 5,10-Methylenetetrahydrofolate + Ammonia + CO2 + NADH + H+ (R01221, EC 1.4.1.27). Catalysed by glycine cleavage system P protein (glycine dehydrogenase): gcvP (CUL131002_1549); dihydrolipoyl dehydrogenase: lpd (CUL131002_0283); glycine cleavage system T protein (aminomethyltransferase): gcvT (CUL131002_1550); glycine cleavage system H protein: gcvH (CUL131002_1551).
2-Methoxy-6-all-trans-polyprenyl-1,4-benzoquinol <=> 5-Methoxy-2-methyl-3-(all-trans-polyprenyl)benzene-1,4-diol. S-Adenosyl-L-methionine + 2-Methoxy-6-all-trans-polyprenyl-1,4-benzoquinol <=> S-Adenosyl-L-homocysteine + 5-Methoxy-2-methyl-3-(all-trans-polyprenyl)benzene-1,4-diol (R09737, EC 2.1.1.201). Catalysed by demethylmenaquinone methyltransferase / 2-methoxy-6-polyprenyl-1,4-benzoquinol methylase: ubiE.
D-Fructose 6-phosphate <=> D-Mannose 6-phosphate. D-Mannose 6-phosphate <=> D-Fructose 6-phosphate (R00772, EC 5.3.1.8). Catalysed by mannose-6-phosphate isomerase: manA (CUL131002_0567).
D-Mannose 6-phosphate <=> D-Mannose 1-phosphate (R01818, EC 5.4.2.8). Catalysed by phosphomannomutase: pmmC (CUL131002_0214), manB1 (CUL131002_0526c), manB2 (CUL131002_0565).
D-Mannose 1-phosphate <=> GDP-mannose. GTP + D-Mannose 1-phosphate <=> Diphosphate + GDP-mannose (R00885, EC 2.7.7.13). Catalysed by mannose-1-phosphate guanylyltransferase: manC (CUL131002_0561).
Uroporphyrinogen III <=> Precorrin 2. 2 S-Adenosyl-L-methionine + Uroporphyrinogen III <=> 2 S-Adenosyl-L-homocysteine + Precorrin 2 (R03194, EC 2.1.1.107). Catalysed by uroporphyrin-III C-methyltransferase: cobA (CUL131002_1385c); uroporphyrinogen III methyltransferase / synthase: hemD.
Anthraniloyl-CoA <=> 2-Methylquinolin-4-ol. Anthraniloyl-CoA + 2 Malonyl-CoA <=> 2-Methylquinolin-4-ol + 3 CO2 + 3 CoA (R12049, EC 2.3.1.-). Catalysed by acyl carrier protein: acp (CUL131002_1596).
Indoleglycerol phosphate <=> Indole. Indoleglycerol phosphate <=> Indole + D-Glyceraldehyde 3-phosphate (R02340, EC 4.2.1.20). Catalysed by tryptophan synthase alpha chain: trpA; tryptophan synthase beta chain: trpB.
L-Methionine <=> S-Adenosyl-L-methionine. Orthophosphate + Diphosphate + S-Adenosyl-L-methionine <=> ATP + L-Methionine + H2O (R00177, EC 2.5.1.6). Catalysed by S-adenosylmethionine synthetase: metK (CUL131002_1218c).
Fe-coproporphyrin III <=> Heme. Fe-coproporphyrin III + 2 S-Adenosyl-L-methionine <=> Heme + 2 CO2 + 2 5'-Deoxyadenosine + 2 L-Methionine (R12002, EC 1.3.98.6). Catalysed by AdoMet-dependent heme synthase: pqqE (CUL131002_1025).
Fe-coproporphyrin III <=> Heme. Fe-coproporphyrin III + 2 Hydrogen peroxide <=> Heme + 2 CO2 + 4 H2O (R11522, EC 1.3.98.5). Catalysed by hydrogen peroxide-dependent heme synthase: CUL131002_1293c.
